Valine, leucine and isoleucine degradation in Chlamydia avium 10DC88
Subsystem of KBase model GCF_000583875.1, a genome-scale metabolic model of Chlamydia avium 10DC88. It holds 7 reactions and 1 gene.
The model file names no subsystems; reactions are grouped by the subsystem or pathway that their identifiers have in BiGG, VMH, KEGG or MetaCyc, so a group may be only a fragment of its pathway.

1. L-Valine:NAD+ oxidoreductase(deaminating) (rxn01045_c0), EC 1.4.1.-, 1.4.1.23, 1.4.1.9
   H2O + NAD + L-Valine <=> NADH + NH3 + H+ + 3-Methyl-2-oxobutanoate  (cytosol)
   Genes: RT28_RS02980

2. L-leucine:NAD+ oxidoreductase(deaminating) (rxn00804_c0), EC 1.4.1.9
   H2O + NAD + L-Leucine <=> NADH + NH3 + H+ + 4MOP  (cytosol)
   Genes: RT28_RS02980

3. (S)-3-Hydroxy-3-methylglutaryl-CoA hydro-lyase (trans-3-methylglutaconyl-CoA-forming) (rxn01504_c0), EC 4.2.1.18
   HMG-CoA => H2O + 3-Methylglutaconyl-CoA  (cytosol)

4. 3-Methylcrotonoyl-CoA:carbon-dioxide ligase (ADP-forming) (rxn02889_c0), EC 6.4.1.4
   ADP + Phosphate + H+ + 3-Methylglutaconyl-CoA => ATP + H2CO3 + Dimethylacryloyl-CoA  (cytosol)

5. acetyl-CoA:propanoyl-CoA 2-C-acetyltransferase (rxn00676_c0), EC 2.3.1.16, 2.3.1.9
   Acetyl-CoA + Propionyl-CoA => CoA + 2-Methylacetoacetyl-CoA  (cytosol)

6. (2S,3S)-3-hydroxy-2-methylbutanoyl-CoA:NAD+ oxidoreductase (rxn02933_c0), EC 1.1.1.178, 1.1.1.35
   NADH + H+ + 2-Methylacetoacetyl-CoA => NAD + 2-methyl-3-hydroxy-butyryl-CoA  (cytosol)

7. (2S,3S)-3-Hydroxy-2-methylbutanoyl-CoA hydro-liase (rxn02934_c0), EC 4.2.1.17
   2-methyl-3-hydroxy-butyryl-CoA => H2O + Tiglyl-CoA  (cytosol)